One subsystem of Paracoccus_MinimalMedia_exchanges (Riemer1818/cattlelyst_models_2021), a genome-scale metabolic model of Paracoccus denitrificans: 13 reactions and 12 genes.
The model file names no subsystems; reactions are grouped by the subsystem or pathway that their identifiers have in BiGG, VMH, KEGG or MetaCyc, so a group may be only a fragment of its pathway.

reaction | equation | compartment | EC | gene rule | PMID
D-erythrose 4-phosphate:NAD+ oxidoreductase | H2O + NAD + D-Erythrose4-phosphate → NADH + 2 H+ + 4-Phosphoerythronate | cytosol_0 | 1.2.1.72 | fig|266.10.peg.3622 or fig|266.10.peg.4009 | -
NAD-dependent threonine 4-phosphate dehydrogenase | NAD + 4-(Phosphonooxy)-threonine ⇌ NADH + H+ + 2-Amino-3-oxo-4-phosphonooxybutyrate | cytosol_0 | 1.1.1.262 | fig|266.10.peg.853 or fig|266.10.peg.853 | -
rxn05116 | H+ + 2-Amino-3-oxo-4-phosphonooxybutyrate → CO2 + 3-Amino-2-oxopropyl phosphate | cytosol_0 | - | fig|266.10.peg.853 | -
pyridoxine 5'-phosphate synthase | 1-deoxy-D-xylulose5-phosphate + 3-Amino-2-oxopropyl phosphate → 2 H2O + Phosphate + H+ + Pyridoxine phosphate | cytosol_0 | 2.6.99.2 | fig|266.10.peg.1324 | -
ATP pyridoxine 5 phosphotransferase | ATP + Pyridoxol ⇌ ADP + H+ + Pyridoxine phosphate | cytosol_0 | 2.7.1.-, 2.7.1.35 | fig|266.10.peg.1803 or fig|266.10.peg.3613 | -
Pyridoxine 5-phosphate:oxygen oxidoreductase (deaminating) | O2 + Pyridoxine phosphate → Pyridoxal phosphate + H2O2 | cytosol_0 | 1.4.3.5 | fig|266.10.peg.4861 or fig|266.10.peg.814 | -
ATP:pyridoxal 5'-phosphotransferase | ATP + Pyridoxal ⇌ ADP + Pyridoxal phosphate + H+ | cytosol_0 | 2.7.1.35 | fig|266.10.peg.3613 or fig|266.10.peg.1803 | -
3-Hydroxy-2-methylpyridine-4,5-dicarboxylate 4-carboxy-lyase | H+ + 3-Hydroxy-2-methylpyridine-4,5-dicarboxylate ⇌ CO2 + 3-Hydroxy-2-methylpyridine-5-carboxylate | cytosol_0 | 4.1.1.51 | fig|266.10.peg.241 or fig|266.10.peg.237 | -
O-Phospho-4-hydroxy-L-threonine phospho-lyase (adding water) | H2O + 4-(Phosphonooxy)-threonine → Phosphate + 4-Hydroxy-L-threonine | cytosol_0 | 4.2.3.1 | fig|266.10.peg.2224 | -
ATP:pyridoxal 5'-phosphotransferase | ATP + PM ⇌ ADP + H+ + Pyridoxamine phosphate | cytosol_0 | 2.7.1.35 | fig|266.10.peg.3613 or fig|266.10.peg.1803 | -
Pyridoxamine-5'-phosphate:oxygen oxidoreductase (deaminating) | H2O + O2 + Pyridoxamine phosphate → NH3 + Pyridoxal phosphate + H2O2 | cytosol_0 | 1.4.3.5 | fig|266.10.peg.4861 or fig|266.10.peg.814 | -
O-Phospho-4-hydroxy-L-threonine:2-oxoglutarate aminotransferase | 2-Oxoglutarate + 4-(Phosphonooxy)-threonine ⇌ L-Glutamate + 2-Oxo-3-hydroxy-4-phosphobutanoate | cytosol_0 | 2.6.1.52 | fig|266.10.peg.766 | -
Pyridoxal 5 phosphate synthase | L-Glutamine + D-Ribulose5-phosphate + Glyceraldehyde3-phosphate → H+ + Phosphate + Pyridoxal phosphate + L-Glutamate + 3 H2O | cytosol_0 | - | unknown gene | -

Subsystem: Vitamin B6 metabolism